Pyrimidine metabolism in Faecalicatena fissicatena (metagenomic species pangenome msp_1747)
Subsystem of Gut microbiome atlas model msp_1747, a genome-scale metabolic model of Faecalicatena fissicatena (metagenomic species pangenome msp_1747). It holds 46 reactions.
The model file names no subsystems; reactions are grouped by the subsystem or pathway that their identifiers have in BiGG, VMH, KEGG or MetaCyc, so a group may be only a fragment of its pathway.

1. Cytidine-5'-monophosphate phosphoribo(deoxyribo)hydrolase, EC 3.2.2.10
   H2O + CMP ⇌ ribose-5-phosphate + Cytosine  (cytosol)

2. Cytidine:orthophosphate alpha-D-ribosyltransferase, EC 2.4.2.2
   Phosphate + H+ + Cytidine ⇌ Cytosine + Ribose 1-phosphate  (cytosol)

3. Uridine:orthophosphate ribosyltransferase, EC 2.4.2.2, 2.4.2.3
   Phosphate + H+ + Uridine ⇌ Uracil + Ribose 1-phosphate  (cytosol)

4. UMP:pyrophosphate phosphoribosyltransferase, EC 2.4.2.9
   Uracil + PRPP → PPi + UMP  (cytosol)

5. ATP:nucleoside-phosphate phosphotransferase, EC 2.7.4.4, 2.7.4.14, 2.7.4.22, 2.7.4.-
   ATP + UMP ⇌ ADP + UDP  (cytosol)

6. Uridine 5'-monophosphate phosphohydrolase, EC 3.1.3.5, 3.1.3.5
   H2O + UMP → Phosphate + H+ + Uridine  (cytosol)

7. ATP:uridine 5'-phosphotransferase, EC 2.7.1.48
   ATP + Uridine → ADP + UMP  (cytosol)

8. Orotidine-5'-phosphate carboxy-lyase, EC 4.1.1.23
   H+ + Orotidylic acid ⇌ CO2 + UMP  (cytosol)

9. UTP:uridine 5'-phosphotransferase, EC 2.7.1.48
   UTP + Uridine → UDP + UMP  (cytosol)

10. GTP:uridine 5'-phosphotransferase, EC 2.7.1.48
   GTP + Uridine → GDP + UMP  (cytosol)

11. ITP:uridine 5'-phosphotransferase, EC 2.7.1.48
   ITP + Uridine → IDP + UMP  (cytosol)

12. dGTP:uridine 5'-phosphotransferase, EC 2.7.1.48
   dGTP + Uridine → UMP + dGDP  (cytosol)

13. dUTP:uridine 5'-phosphotransferase, EC 2.7.1.48
   Uridine + dUTP → UMP + dUDP  (cytosol)

14. 5,6-Dihydrouracil:NAD+ oxidoreductase, EC 1.3.1.1
   NADH + H+ + Uracil → NAD + Hydrouracil  (cytosol)

15. deoxyuridine:orthophosphate 2-deoxy-D-ribosyltransferase, EC 2.4.2.1, 2.4.2.4, 2.4.2.23, 2.4.2.2
   Phosphate + H+ + Deoxyuridine ⇌ Uracil + deoxyribose-1-phosphate  (cytosol)

16. Thymidine:orthophosphate deoxyribosyltransferase, EC 2.4.2.4
   Phosphate + H+ + Thymidine ⇌ Thymine + deoxyribose-1-phosphate  (cytosol)

17. 5,6-Dihydrothymine:NAD+ oxidoreductase, EC 1.3.1.1
   NADH + H+ + Thymine → NAD + Dihydrothymine  (cytosol)

18. Cytidine-5'-monophosphate phosphohydrolase, EC 3.1.3.5, 3.1.3.5
   H2O + CMP → Phosphate + H+ + Cytidine  (cytosol)

19. ATP:cytidine 5'-phosphotransferase, EC 2.7.1.48
   ATP + Cytidine → ADP + CMP  (cytosol)

20. UTP:cytidine 5'-phosphotransferase, EC 2.7.1.48
   UTP + Cytidine → UDP + CMP  (cytosol)

21. GTP:cytidine 5'-phosphotransferase, EC 2.7.1.48
   GTP + Cytidine → GDP + CMP  (cytosol)

22. ITP:cytidine 5'-phosphotransferase, EC 2.7.1.48
   ITP + Cytidine → CMP + IDP  (cytosol)

23. dGTP:cytidine 5'-phosphotransferase, EC 2.7.1.48
   dGTP + Cytidine → CMP + dGDP  (cytosol)

24. dUTP:cytidine 5'-phosphotransferase, EC 2.7.1.48
   dUTP + Cytidine → CMP + dUDP  (cytosol)

25. ATP:CMP phosphotransferase, EC 2.7.4.14
   ATP + CMP ⇌ ADP + CDP  (cytosol)

26. UTP:ammonia ligase(ADP-forming), EC 6.3.4.2
   ATP + NH3 + UTP ⇌ ADP + Phosphate + CTP + 2 H+  (cytosol)

27. UTP:ammonia ligase(ADP-forming), EC 6.3.4.2
   H2O + ATP + L-Glutamine + UTP → ADP + Phosphate + L-Glutamate + CTP + 2 H+  (cytosol)

28. Carbon-dioxide:L-glutamine amido-ligase (ADP-forming,, EC 6.3.5.5
   H2O + 2 ATP + L-Glutamine + H2CO3 → 2 ADP + Phosphate + L-Glutamate + H+ + Carbamoylphosphate  (cytosol)

29. Carbamoyl-phosphate:L-aspartate carbamoyltransferase, EC 2.1.3.2
   L-Aspartate + Carbamoylphosphate → Phosphate + 2 H+ + N-Carbamoyl-L-aspartate  (cytosol)

30. (S)-Dihydroorotate amidohydrolase, EC 3.5.2.3
   H2O + S-Dihydroorotate ⇌ H+ + N-Carbamoyl-L-aspartate  (cytosol)

31. N-Carbamoyl-beta-alanine amidohydrolase, EC 3.5.1.6
   H2O + 2 H+ + 3-Ureidopropanoate → CO2 + NH3 + beta-Alanine  (cytosol)

32. (S)-Dihydroorotate:oxygen oxidoreductase, EC 1.3.3.1, 1.3.99.11
   O2 + S-Dihydroorotate → H2O2 + Orotate  (cytosol)

33. Orotidine-5'-phosphate:pyrophosphate phosphoribosyltransferase, EC 2.4.2.10
   PRPP + Orotate → PPi + Orotidylic acid  (cytosol)

34. ATP:dTMP phosphotransferase, EC 2.7.4.12, 2.7.4.9
   ATP + dTMP ⇌ ADP + dTDP  (cytosol)

35. ATP:pseudouridine 5'-phosphotransferase, EC 2.7.1.83
   ATP + Pseudouridine → ADP + Pseudouridine 5'-phosphate  (cytosol)

36. 2',3'-Cyclic UMP 3'-nucleotidohydrolase, EC 3.1.4.16
   H2O + 2',3'-Cyclic UMP → 3'-UMP  (cytosol)

37. Uridine 3'-monophosphate phosphohydrolase, EC 3.1.3.6
   H2O + 3'-UMP → Phosphate + H+ + Uridine  (cytosol)

38. 2',3'-Cyclic CMP 3'-nucleotidohydrolase, EC 3.1.4.16
   H2O + 2',3'-Cyclic CMP → 3'-CMP  (cytosol)

39. Cytidine 3'-phosphate phosphohydrolase, EC 3.1.3.6
   H2O + 3'-CMP → Phosphate + H+ + Cytidine  (cytosol)

40. 3-Ureidoisobutyrate amidohydrolase, EC 3.5.1.6
   H2O + 2 H+ + 3-Ureidoisobutyrate → CO2 + NH3 + 3-Aminoisobutanoate  (cytosol)

41. Ribonucleotide reductase: UTP, EC 1.17.4.2
   UTP + trdrd → H2O + dUTP + trdox  (cytosol)

42. dUTP nucleotidohydrolase, EC 3.6.1.19, 3.6.1.23
   H2O + dUTP → PPi + dUMP  (cytosol)

43. 5'-nucleotidase (dUMP), EC 3.1.3.5, 3.1.3.5
   H2O + dUMP → Phosphate + H+ + Deoxyuridine  (cytosol)

44. ATP:deoxyuridine 5'-phosphotransferase, EC 2.7.1.21
   ATP + Deoxyuridine → ADP + dUMP  (cytosol)

45. TRDR, EC 1.6.4.5, 1.8.1.9
   NADP + trdrd → NADPH + H+ + trdox  (cytosol)

46. 2'-Deoxyuridine 5'-diphosphate:oxidized-thioredoxin, EC 1.17.4.1
   UDP + trdrd → H2O + dUDP + trdox  (cytosol)